A KEGG organism pathway
Organism: Candidatus Caldatribacterium sp. SIUC1
Genes are placed on KEGG's reference pathway by orthology. The organism may not use every step.
Only part of this genome's gene assignments is listed here.

## Reactions
L-Methionine => S-Adenosyl-L-methionine. Orthophosphate + Diphosphate + S-Adenosyl-L-methionine <=> ATP + L-Methionine + H2O (R00177, EC 2.5.1.6). Catalysed by S-adenosylmethionine synthetase: metK (ACP6EK_08640).

The pathway described above: Biosynthesis of amino acids - Candidatus Caldatribacterium sp. SIUC1
KEGG pathway calu01230
Class: Pathway map

This map presents a modular architecture of the biosynthesis pathways of twenty amino acids, which may be viewed as consisting of the core part and its extensions. The core part is the KEGG module for conversion of three-carbon compounds from glyceraldehyde-3P to pyruvate, together with the pathways around serine and glycine. This KEGG module is the most conserved one in the KEGG MODULE database and is found in almost all the completely sequenced genomes. The extensions are the pathways containing the reaction modules RM001, RM033, RM032, and RM002 for biosynthesis of branched-chain amino acids (left) and basic amino acids (bottom), and the pathways for biosynthesis of histidine and aromatic amino acids (top right). It is interesting to note that the so-called essential amino acids that cannot be synthesized in human and other organisms generally appear in these extensions. Furthermore, the bottom extension of basic amino acids appears to be most divergent containing multiple pathways for lysine biosynthesis and multiple gene sets for arginine biosynthesis.
